16bestgem Phytophthora infestans: Entner-Doudoroff pathway II (non-phosphorylative)
Organism: Phytophthora infestans
4 reactions and 24 genes.

reaction | equation | compartment | EC | gene rule | PMID
2-Phospho-D-glycerate hydro-lyase | 2-phospho-D-glycerate ⇌ phosphoenolpyruvate + H2O | cytosol | - | (PITG_03700T0 and PITG_03698T0) or (PITG_14195T0) or (PITG_16057T0) or (PITG_06260T0) or (PITG_20261T0) | -
ATP:pyruvate O2-phosphotransferase | H+ + phosphoenolpyruvate + ADP → pyruvate + ATP | cytosol | - | (PITG_09393T0 and PITG_09394T0 and PITG_02757T0 and PITG_09400T0) or (PITG_16335T0) or (PITG_07405T0) or (PITG_02757T0) or (PITG_09393T0 and PITG_09394T0 and PITG_09400T0) or (PITG_19977T0 and PITG_07575T0) | -
glucose 1-dehydrogenase (NADP+) | D-glucopyranose + NADP+ → D-glucono-1,5-lactone + NADPH + H+ | cytosol | - | PITG_08073T0 | -
D-Glucono-1,5-lactone lactonohydrolase | D-glucono-1,5-lactone + H2O → H+ + D-gluconate | cytosol | - | (PITG_17257T0) or (PITG_17979T0 and PITG_17991T0 and PITG_22161T0) or (PITG_16026T0 and PITG_21037T0) or (PITG_21468T0) or (PITG_02129T0) or (PITG_04624T0) | -

Genes: PITG_03700T0, PITG_03698T0, PITG_14195T0, PITG_16057T0, PITG_06260T0, PITG_20261T0, PITG_17257T0, PITG_17979T0, PITG_17991T0, PITG_22161T0, PITG_16026T0, PITG_21037T0, PITG_21468T0, PITG_02129T0, PITG_04624T0, PITG_08073T0, PITG_09393T0, PITG_09394T0, PITG_02757T0, PITG_09400T0, PITG_16335T0, PITG_07405T0, PITG_19977T0, PITG_07575T0